Micromonas_commoda_SEED_model (dengxiao01/model_contorl), a genome-scale metabolic model of Micromonas commoda: subsystems with one or two reactions
The model file names no subsystems; reactions are grouped by the subsystem or pathway that their identifiers have in BiGG, VMH, KEGG or MetaCyc, so a group may be only a fragment of its pathway.

pyruvate fermentation to ethanol II
1. pyruvate carboxy lyase acetaldehyde forming, EC 4.1.1.1
   Pyruvate + H+ -> CO2 + Acetaldehyde  (cytosol_0)
   Genes: unknown gene

Fatty Acid Degradation
1. Acetyl-CoA:acetyl-CoA C-acetyltransferase, EC 2.3.1.9
   2 Acetyl-CoA <-> CoA + Acetoacetyl-CoA  (cytosol_0)
   Genes: 105088
2. Acetyl-CoA:acetyl-CoA C-acetyltransferase, EC 2.3.1.9
   2 Acetyl-CoA <-> CoA + Acetoacetyl-CoA  (peroxisome_0)
   Genes: 105088

superpathway of chorismate metabolism
1. GTP 7,8-8,9-dihydrolase, EC 3.5.4.16
   H2O + GTP -> Formate + H+ + 7,8-Dihydroneopterin 3'-triphosphate  (cytosol_0)
   Genes: unknown gene

S-methyl-L-methionine cycle
1. S-Adenosyl-L-methionine:L-methionine S-methyltransferase, EC 2.1.1.12
   S-Adenosyl-L-methionine + L-Methionine <-> S-Adenosyl-homocysteine + S-Methyl-L-methionine  (cytosol_0)
   Genes: unknown gene

Glycerophospholipid metabolism
1. sn-Glycerol-3-phosphate:NAD+ 2-oxidoreductase, EC 1.1.1.8, 1.1.1.94
   NAD + Glycerol-3-phosphate <-> NADH + H+ + Glycerone-phosphate  (cytosol_0)
   Genes: 86747
2. sn-Glycerol-3-phosphate:NAD+ 2-oxidoreductase, EC 1.1.1.8, 1.1.1.94
   NAD + Glycerol-3-phosphate <-> NADH + H+ + Glycerone-phosphate  (stroma_0)
   Genes: 86747

Fatty acid elongation
1. Palmitoyl-CoA hydrolase, EC 3.1.2.2, 3.1.2.22
   H2O + Palmitoyl-CoA -> CoA + H+ + Palmitate  (peroxisome_0)
   Genes: unknown gene

Amino sugar and nucleotide sugar metabolism
1. UDP D glucuronate carboxy lyase UDP D apiose forming, EC 4.1.1.-
   H+ + UDPglucuronate -> CO2 + UDP-apiose  (cytosol_0)
   Genes: unknown gene
2. UTP:1-Phospho-alpha-D-galacturonate uridylyltransferase, EC 2.7.7.-
   PPi + UDPgalacturonate <-> UTP + D-Galacturonate 1-phosphate  (cytosol_0)
   Genes: 106965 or 87180

N-glucosylnicotinate metabolism
1. UDPglucose:nicotinate N-glucosyltransferase, EC 2.4.1.196
   UDP-glucose + H+ + Niacin <-> UDP + N-Glucosylnicotinate  (cytosol_0)
   Genes: unknown gene

Synthesis and degradation of ketone bodies
1. acetyl CoA acetoacetyl CoA C acetyltransferase thioester hydrolysing carboxymethyl forming, EC 2.3.3.10, 4.1.3.5
   H2O + Acetyl-CoA + Acetoacetyl-CoA -> CoA + H+ + HMG-CoA  (cytosol_0)
   Genes: unknown gene

Tyrosine metabolism
1. 3 4 Dihydroxy L phenylalanine oxygen 4 5 oxidoreductase recyclizing, EC 1.13.11.-, 1.13.11.29
   O2 + L-Dopa -> H+ + 4-(L-Alanin-3-yl)-2-hydroxy-cis,cis-muconate 6-semialdehyde  (cytosol_0)
   Genes: 78404

L-lysine biosynthesis I
1. L Aspartate 4 semialdehyde hydro lyase adding pyruvate and cyclizing d0, EC 4.2.1.52
   Pyruvate + L-Aspartate4-semialdehyde -> 2 H2O + H+ + Dihydrodipicolinate  (stroma_0)
   Genes: 77527 or 78169

beta-Alanine metabolism
1. Pantoate beta alanine ligase AMP forming, EC 6.3.2.1
   ATP + beta-Alanine + Pantoate -> PPi + AMP + 2 H+ + PAN  (cytosol_0)
   Genes: 70764

ATP biosynthesis
1. F1 ATPase j0, EC 3.6.3.14, 7.1.2.2
   ADP [mitochondria_0] + Phosphate [mitochondria_0] + 4 H+ [mitochondria_IMMem_0] -> H2O [mitochondria_0] + ATP [mitochondria_0] + 3 H+ [mitochondria_0]
   Genes: 64171 or 107337 or 64063 or 56200 or 89673

superpathway of histidine, purine, and pyrimidine biosynthesis
1. S dihydroorotate quinone oxidoreductase m0, EC 1.3.3.1, 1.3.5.2
   S-Dihydroorotate + Ubiquinone-8 -> Orotate + Ubiquinol-8  (mitochondria_0)
   Genes: 64581

sporopollenin precursors biosynthesis
1. lauroyl CoA hydrolase x0, EC 3.1.2.2
   H2O + Lauroyl-CoA -> CoA + H+ + ddca  (peroxisome_0)
   Genes: unknown gene

Biosynthesis of unsaturated fatty acids
1. Stearoyl CoA hydrolase x0, EC 3.1.2.2
   H2O + strcoa -> CoA + H+ + ocdca  (peroxisome_0)
   Genes: unknown gene

glycerol-3-phosphate to cytochrome bo oxidase electron transfer
1. sn glycerol 3 phosphate ubiquinone 8 oxidoreductase m0, EC 1.1.5.3, 1.1.99.5
   Glycerol-3-phosphate + Ubiquinone-8 -> Glycerone-phosphate + Ubiquinol-8  (mitochondria_0)
   Genes: 82879

L-methionine salvage from L-homocysteine
1. S methylmethionine homocysteine transmethylase, EC 2.1.1.10
   Homocysteine + S-Methyl-L-methionine -> 2 L-Methionine + H+  (cytosol_0)
   Genes: unknown gene

aerobic respiration I (cytochrome c)
1. fumarate reductase complex ie FRD involved in anaerobic respiration repressed in aerobic respiration m0, EC 1.3.5.1, 1.3.99.1
   Succinate + Ubiquinone-8 -> Fumarate + Ubiquinol-8  (mitochondria_0)
   Genes: 106467 or 105014

Galactose metabolism
1. ATP:D-galactose 1-phosphotransferase, EC 2.7.1.6
   ATP + alpha-D-Galactose -> ADP + H+ + D-Galactose 1-phosphate  (mitochondria_0)
   Genes: unknown gene
2. Galactowaldenase, EC 5.1.3.2
   UDP-galactose -> UDP-glucose  (cytosol_0)
   Genes: 83230

Ascorbate and aldarate metabolism
1. myo Inositol oxygen oxidoreductase, EC 1.13.99.1
   O2 + L-Inositol -> H2O + H+ + beta-D-Glucuronic acid  (cytosol_0)
   Genes: unknown gene
2. myo Inositol oxygen oxidoreductase n0, EC 1.13.99.1
   O2 + L-Inositol -> H2O + H+ + beta-D-Glucuronic acid  (nucleus_0)
   Genes: unknown gene

Fructose and mannose metabolism
1. diphosphate beta D fructose 6 phosphate 1 phosphotransferase, EC 2.7.1.90
   PPi + 6-O-phosphonato-beta-D-fructofuranose <-> Phosphate + H+ + 1,6-di-O-phosphonato-beta-D-fructofuranose  (cytosol_0)
   Genes: 66924
2. diphosphate beta D fructose 6 phosphate 1 phosphotransferase d0, EC 2.7.1.90
   PPi + 6-O-phosphonato-beta-D-fructofuranose <-> Phosphate + H+ + 1,6-di-O-phosphonato-beta-D-fructofuranose  (stroma_0)
   Genes: 66924

biotin biosynthesis I
1. biotin synthase, EC 2.8.1.6
   2 S-Adenosyl-L-methionine + L-Cysteine + Dethiobiotin -> L-Alanine + 2 L-Methionine + BIOT + 2 5'-Deoxyadenosine  (cytosol_0)
   Genes: 108046
2. biotin synthase m0, EC 2.8.1.6
   2 S-Adenosyl-L-methionine + L-Cysteine + Dethiobiotin -> L-Alanine + 2 L-Methionine + BIOT + 2 5'-Deoxyadenosine  (mitochondria_0)
   Genes: 112691 or 98372 or 97893 or 108046

superpathway of cytosolic glycolysis (plants), pyruvate dehydrogenase and TCA cycle
1. 2-Oxoglutarate dehydrogenase complex, EC 1.2.1.M9, 1.2.4.2, 1.8.1.4
   NAD + CoA + 2-Oxoglutarate <-> NADH + CO2 + Succinyl-CoA  (mitochondria_0)
   Genes: 104984 or 104943 or (82522 or 104793)

superpathway of purine nucleotides de novo biosynthesis II
1. ADPREDUCT-RXN, EC 1.17.4.1
   ADP + 2 H+ + Red-Thioredoxin -> H2O + dADP + Ox-Thioredoxin  (cytosol_0)
   Genes: 93299 or (91276 or 94589)
2. GDPREDUCT-RXN, EC 1.17.4.1
   GDP + 2 H+ + Red-Thioredoxin -> H2O + dGDP + Ox-Thioredoxin  (cytosol_0)
   Genes: 93299 or (91276 or 94589)

pyrimidine deoxyribonucleotides de novo biosynthesis III
1. CDPREDUCT-RXN, EC 1.17.4.1
   2 H+ + CDP + Red-Thioredoxin -> H2O + dCDP + Ox-Thioredoxin  (cytosol_0)
   Genes: 93299 or (91276 or 94589)
2. UDPREDUCT-RXN, EC 1.17.4.1
   UDP + 2 H+ + Red-Thioredoxin -> H2O + dUDP + Ox-Thioredoxin  (cytosol_0)
   Genes: 93299 or (91276 or 94589)

L-methionine biosynthesis II (plants)
1. CYSPH-RXN, EC 2.5.1.-
   L-Cysteine + O-Phospho-L-homoserine <-> Phosphate + (2R)-2-azaniumyl-4-{[(2R)-2-azaniumyl-2-carboxylatoethyl]sulfanyl}butanoate  (cytosol_0)
   Genes: 98339
2. CYSPH-RXN, EC 2.5.1.-
   L-Cysteine + O-Phospho-L-homoserine <-> Phosphate + (2R)-2-azaniumyl-4-{[(2R)-2-azaniumyl-2-carboxylatoethyl]sulfanyl}butanoate  (stroma_0)
   Genes: 98339

nitrate reduction II (assimilatory)
1. ferredoxin nitrite reductase d0, EC 1.7.7.1
   8 H+ + Nitrite + 6 Reduced-ferredoxins -> 2 H2O + NH3 + 6 Oxidized-ferredoxins  (stroma_0)
   Genes: 113259

superpathway of ammonia assimilation (plants)
1. ferredoxin dependent glutamate synthase d0, EC 1.4.7.1
   2 L-Glutamate + 2 Oxidized-ferredoxins <-> 2-Oxoglutarate + L-Glutamine + 2 H+ + 2 Reduced-ferredoxins  (stroma_0)
   Genes: 63658
2. ferredoxin dependent glutamate synthase m0, EC 1.4.7.1
   2 L-Glutamate + 2 Oxidized-ferredoxins <-> 2-Oxoglutarate + L-Glutamine + 2 H+ + 2 Reduced-ferredoxins  (mitochondria_0)
   Genes: 63658

mannitol degradation II
1. mannokinase_m0, EC 2.7.1.7
   ATP + MANNOSE -> ADP + H+ + D-mannose-6-phosphate  (mitochondria_0)
   Genes: unknown gene

mixed acid fermentation
1. phosphate oxaloacetate carboxy lyase phosphorylating, EC 4.1.1.31
   Phosphate + Oxaloacetate <-> Phosphoenolpyruvate + H2CO3  (cytosol_0)
   Genes: 104763

pyridoxal 5'-phosphate biosynthesis II
1. pyridoxal 5 phosphate synthase glutamine hydrolyzing, EC 4.3.3.6
   L-Glutamine + ribose-5-phosphate + Glyceraldehyde3-phosphate -> 3 H2O + Phosphate + Pyridoxal phosphate + L-Glutamate + H+  (cytosol_0)
   Genes: 90898 or 107893
2. pyridoxal 5 phosphate synthase glutamine hydrolyzing n0, EC 4.3.3.6
   L-Glutamine + ribose-5-phosphate + Glyceraldehyde3-phosphate -> 3 H2O + Phosphate + Pyridoxal phosphate + L-Glutamate + H+  (nucleus_0)
   Genes: 90898 or 107893

plastoquinol-9 biosynthesis I
1. RXN-2762, EC 2.1.1.-
   S-Adenosyl-L-methionine + 2-Methyl-6-solanyl-1,4-benzoquinol -> S-Adenosyl-homocysteine + H+ + Plastoquinol-9  (stroma_0)
   Genes: unknown gene

UDP-beta-L-arabinose biosynthesis II (from beta-L-arabinose)
1. RXN-7401, EC 2.7.7.37
   UTP + beta-L-Arabinose 1-phosphate <-> PPi + UDP-L-ARABINOSE  (cytosol_0)
   Genes: 106965 or 87180

phylloquinol biosynthesis
1. RXN-7568, EC 2.5.1.-
   2 H+ + 1-4-Dihydroxy-2-naphthoate + Phytyl diphosphate -> CO2 + PPi + 2-[(2E,7R,11R)-3,7,11,15-tetramethylhexadec-2-en-1-yl]naphthalene-1,4-diol  (stroma_0)
   Genes: 106396
2. RXN-7569, EC 2.1.1.329
   S-Adenosyl-L-methionine + 2-[(2E,7R,11R)-3,7,11,15-tetramethylhexadec-2-en-1-yl]naphthalene-1,4-diol -> S-Adenosyl-homocysteine + 3 H+ + Phytonadiol  (stroma_0)
   Genes: 56113

luteolin biosynthesis
1. RXN-7652, EC 1.14.13.21
   NADPH + O2 + H+ + 4',5,7-trihydroxyflavan-4-one -> H2O + NADP + Eriodictyol  (cytosol_0)
   Genes: unknown gene

pyridine nucleotide cycling (plants)
1. RXN-8442, EC 2.4.2.-
   H+ + Niacin + D-ribulose 1-phosphate <-> Phosphate + Nicotinate D-ribonucleoside  (cytosol_0)
   Genes: 89550

cutin biosynthesis
1. RXN-9802, EC 1.1.1.-
   NADP + 16-Hydroxypalmitate <-> NADPH + H+ + 16-Oxo-palmitate  (cytosol_0)
   Genes: unknown gene
2. RXN-9803, EC 1.2.1.-
   H2O + NADP + 16-Oxo-palmitate <-> NADPH + 2 H+ + 1,16-hexadecanedioate  (cytosol_0)
   Genes: unknown gene

methylerythritol phosphate pathway II
1. E 4 hydroxy 3 methylbut 2 enyl diphosphate synthase d0, EC 1.17.7.1
   2 H+ + 2-C-methyl-D-erythritol2-4-cyclodiphosphate + 2 Reduced-ferredoxins -> H2O + 1-Hydroxy-2-methyl-2-butenyl 4-diphosphate + 2 Oxidized-ferredoxins  (stroma_0)
   Genes: 95921

thiazole biosynthesis III (eukaryotes)
1. RXNQT-4300
   NAD + Glycine + L-Cysteine -> 3 H2O + L-Alanine + Nicotinamide + 2-carboxylate-4-methyl-5-beta-(ethyl adenosine 5-diphosphate) thiazole  (stroma_0)
   Genes: unknown gene
2. RXNQT-4301
   H2O + 2-carboxylate-4-methyl-5-beta-(ethyl adenosine 5-diphosphate) thiazole -> CO2 + AMP + H+ + 4-Methyl-5--2-phosphoethyl-thiazole  (stroma_0)
   Genes: unknown gene

assimilatory sulfate reduction II
1. SULFITE-REDUCTASE-FERREDOXIN-RXN, EC 1.8.7.1
   3 H2O + H2S + 6 Oxidized-ferredoxins <-> 6 H+ + Sulfite + 6 Reduced-ferredoxins  (cytosol_0)
   Genes: 62484
2. SULFITE-REDUCTASE-FERREDOXIN-RXN, EC 1.8.7.1
   3 H2O + H2S + 6 Oxidized-ferredoxins <-> 6 H+ + Sulfite + 6 Reduced-ferredoxins  (stroma_0)
   Genes: 62484

ribose phosphorylation
1. deoxyribokinase, EC 2.7.1.15
   ATP + beta-D-Ribofuranose -> ADP + H+ + ribose-5-phosphate  (cytosol_0)
   Genes: 113552
2. deoxyribokinase_d0, EC 2.7.1.15
   ATP + beta-D-Ribofuranose -> ADP + H+ + ribose-5-phosphate  (stroma_0)
   Genes: 113552

sucrose degradation II (sucrose synthase)
1. sucrose UDP glucosyltransferase, EC 2.4.1.13
   UDP-glucose + FRUCTOSE <-> UDP + Sucrose  (cytosol_0)
   Genes: unknown gene
2. sucrose UDP glucosyltransferase d0, EC 2.4.1.13
   UDP-glucose + FRUCTOSE <-> UDP + Sucrose  (stroma_0)
   Genes: unknown gene

5'-deoxyadenosine degradation I
1. 5 deoxyadenosine phosphorylase
   Phosphate + H+ + 5'-Deoxyadenosine <-> Adenine + 5-Deoxyribose-1-phosphate  (cytosol_0)
   Genes: unknown gene